A KEGG organism pathway
Organism: Pseudomonas sp. HLS-6
Projected from a reference pathway through KEGG orthologs, so not all of it need apply to this organism.
Only part of this genome's gene assignments is listed here.

[Reaction sequence 1 (genes listed for only part of it)]
(1) Catechol => cis,cis-Muconate. Catechol + Oxygen <=> cis,cis-Muconate (R00817, EC 1.13.11.1). Catalysed by catechol 1,2-dioxygenase: catA (CS390_24440).
(2) cis,cis-Muconate <=> (S)-5-Oxo-2,5-dihydrofuran-2-acetate. Reaction R06989.
(3) (S)-5-Oxo-2,5-dihydrofuran-2-acetate <=> 2-Oxo-2,3-dihydrofuran-5-acetate. Reaction R06990.
(4) 2-Oxo-2,3-dihydrofuran-5-acetate => 3-Oxoadipate. 2-Oxo-2,3-dihydrofuran-5-acetate + H2O <=> 3-Oxoadipate (R02991, EC 3.1.1.24). Catalysed by 3-oxoadipate enol-lactonase: pcaD (CS390_19615).

[Further reactions]
* Cyclohexane-1-carboxylate => trans-4-Hydroxycyclohexanecarboxylate. Cyclohexane-1-carboxylate + 2 Reduced ferredoxin + Oxygen + 2 H+ <=> trans-4-Hydroxycyclohexanecarboxylate + 2 Oxidized ferredoxin + H2O (R13327, EC 1.14.15.40). Catalysed by ferredoxin, 2Fe-2S: fdx (CS390_04635).
* Benzoate => (1R,6S)-1,6-Dihydroxycyclohexa-2,4-diene-1-carboxylate. Benzoate + NADH + H+ + Oxygen <=> (1R,6S)-1,6-Dihydroxycyclohexa-2,4-diene-1-carboxylate + NAD+ (R05621, EC 1.14.12.10). Catalysed by benzoate/toluate 1,2-dioxygenase subunit beta: benB (CS390_24465).
* Benzoate => (1R,6S)-1,6-Dihydroxycyclohexa-2,4-diene-1-carboxylate. Benzoate + NADPH + H+ + Oxygen <=> (1R,6S)-1,6-Dihydroxycyclohexa-2,4-diene-1-carboxylate + NADP+ (R05622, EC 1.14.12.10). Catalysed by benzoate/toluate 1,2-dioxygenase subunit beta: benB.

Name of this pathway: Benzoate degradation - Pseudomonas sp. HLS-6
KEGG pathway pshl00362
Class: Metabolism > Xenobiotics biodegradation and metabolism
